seed.pwy388 in an organism or community that the file does not name
Subsystem of Methanothermobacter_A_sp_ (MetabioinfomicsLab/Sanguineti_2025_code), a genome-scale metabolic model of an organism or community that the file does not name. It holds 7 reactions and 4 genes.

1. L-arogenate hydro-lyase (decarboxylating; L-phenylalanine-forming) (rxn00490_c0), EC 4.2.1.51
   H+ + Pretyrosine -> CO2 + H2O + L-Phenylalanine  (cytosol)
   Genes: mca_mca_bin_63425_contig_29678_3833_4636
   KEGG R00691; MetaNetX MNXR95958

2. L-Phenylalanine:2-oxoglutarate aminotransferase (rxn00493_c0), EC 2.6.1.1
   2-Oxoglutarate + L-Phenylalanine <-> L-Glutamate + Phenylpyruvate  (cytosol)
   Genes: mca_mca_bin_63425_contig_11474_1425_334 or mca_mca_bin_63425_contig_180027_48_1082
   MetaNetX MNXR102631

3. L-Tyrosine:2-oxoglutarate aminotransferase (rxn00527_c0), EC 2.6.1.1
   2-Oxoglutarate + L-Tyrosine <-> L-Glutamate + p-hydroxyphenylpyruvate  (cytosol)
   Genes: mca_mca_bin_63425_contig_11474_1425_334 or mca_mca_bin_63425_contig_180027_48_1082
   KEGG R00734; MetaNetX MNXR105000

4. 2-keto-4-methylthiobutyrate transamination (rxn05108_c0), EC 2.6.1.57
   L-Glutamate + 4-methylthio 2-oxobutyrate <-> L-Methionine + 2-Oxoglutarate  (cytosol)
   Genes: mca_mca_bin_63425_contig_11474_1425_334 or mca_mca_bin_63425_contig_180027_3_1082
   KEGG R07396; MetaNetX MNXR95923

5. Chorismate pyruvatemutase (rxn01256_c0), EC 5.4.99.5
   Chorismate -> Prephenate  (cytosol)
   Genes: mca_mca_bin_63425_contig_29678_3833_4636
   KEGG R01715; MetaNetX MNXR96708

6. prephenate hydro-lyase (decarboxylating; phenylpyruvate-forming) (rxn01000_c0), EC 4.2.1.51
   H+ + Prephenate -> CO2 + H2O + Phenylpyruvate  (cytosol)
   Genes: mca_mca_bin_63425_contig_29678_3833_4636
   MetaNetX MNXR103123

7. L-arogenate:2-oxoglutarate aminotransferase (rxn01270_c0), EC 2.6.1.57
   Oxaloacetate + Pretyrosine <-> L-Aspartate + Prephenate  (cytosol)
   Genes: mca_mca_bin_63425_contig_11474_1425_334 or mca_mca_bin_63425_contig_180027_3_1082
   KEGG R01731; MetaNetX MNXR107146